blankName (saracardoso/Metabolic_Models): Artificial reactions
Organism: Homo sapiens
9 reactions.

1. MAR09725
   NADP+ [cytosol] + NADPH [nucleus] <-> NADP+ [nucleus] + NADPH [cytosol]

2. MAR00035
   (1aalpha,2beta,3alpha,11calpha)-1a,2,3,11c-tetrahydro-6,11-dimethylbenzo[6,7]phenanthro[3,4-b]oxirene-2,3-diol [cytosol] + (1R)-hydroxy-(2R)-glutathionyl-1,2-dihydronaphthalene [cytosol] + (1S)-hydroxy-(2S)-glutathionyl-1,2-dihydronaphthalene [cytosol] + 1,2-dihydroxy-3,4-epoxy-1,2,3,4-tetrahydronaphthalene [cytosol] + 1,2-naphthoquinone [cytosol] + 1,4-naphthoquinone [cytosol] + 1-naphthylamine [cytosol] + 1-nitro-5,6-dihydroxy-dihydronaphthalene [cytosol] + 1-nitro-5-glutathionyl-6-hydroxy-5,6-dihydronaphthalene [cytosol] + 1-nitro-5-hydroxy-6-glutathionyl-5,6-dihydronaphthalene [cytosol] + 1-nitro-7-glutathionyl-8-hydroxy-7,8-dihydronaphthalene [cytosol] + 1-nitro-7-hydroxy-8-glutathionyl-7,8-dihydronaphthalene [cytosol] + 2,2-dichloro-1,1-ethanediol [cytosol] + 2,3-dihydro-2-S-glutathionyl-3-hydroxy bromobenzene [cytosol] + 2-bromophenol [cytosol] + 3,4-dihydro-3-hydroxy-4-S-glutathionyl bromobenzene [cytosol] + 3-succinoylpyridine [cytosol] + 4-(methylnitrosamino)-1-(1-oxido-3-pyridinyl)-1-butanone [cytosol] + 4-(methylnitrosamino)-1-(3-pyridyl)-1-butanol glucuronide [cytosol] + 4-(methylnitrosamino)-1-(3-pyridyl-N-oxide)-1-butanol [cytosol] + 4,5-dihydro-4-hydroxy-5-S-glutathionyl-benzo[a]pyrene [cytosol] + 4-bromo-3,5-cyclohexadiene-1,2-dione [cytosol] + 6-[2,3-dihydroxy-1-(hydroxymethyl)propyl]-1,2-dihydro-7-hydroxy-9-methoxy-cyclopenta[c][1]benzopyran-3,4-dione [cytosol] + 7,8-dihydro-7-hydroxy-8-S-glutathionyl-benzo[a]pyrene [cytosol] + 7-hydroxymethyl-12-methylbenz[a]anthracene sulfate [cytosol] + 9-hydroxybenzo[a]pyrene-4,5-oxide [cytosol] + aflatoxin B1-endo-8,9-epoxide [cytosol] + aflatoxin B1-exo-8,9-epoxide-GSH [cytosol] + aflatoxin M1-8,9-epoxide [cytosol] + aflatoxin Q1 [cytosol] + benzo[a]pyrene-7,8-dihydrodiol-9,10-oxide [cytosol] + dichloroacetate [cytosol] + gamma-hydroxy-3-pyridinebutanoate [cytosol] + 2 hydrobromic acid [cytosol] + hydrochloride [cytosol] + nitrogen [cytosol] + NNAL-N-glucuronide [cytosol] + N-nitrosomethanamine [cytosol] + S-(1,2-dichlorovinyl)glutathione [cytosol] + S-(2,2-dichloro-1-hydroxy)ethyl glutathione [cytosol] + S-(2-hydroxyethyl)glutathione [cytosol] + trans-5,6-dihydro-5,6-dihydroxy-7,12-dimethylbenz[a]anthracene [cytosol] + trichloroethanol glucuronide [cytosol] -> xenobiotics [extracellular] Closed in the default model.

3. MAR00036
   (11R)-HPETE [cytosol] + (13E)-11alpha-hydroxy-9,15-dioxoprost-13-enoate [cytosol] + (13E)-tetranor-16-carboxy-LTE4 [peroxisome] + (18R)-hydroxy-(5Z,8Z,11Z,14Z,16E)-eicosapentaenoic acid [cytosol] + 10,11-dihydro-12R-hydroxy-LTC4 [cytosol] + 10,11-dihydro-12R-hydroxy-LTC4 [mitochondria] + 10,11-dihydro-12R-hydroxy-LTC4 [peroxisome] + 10-HETE [cytosol] + 10-HETE [endoplasmic reticulum] + 10-hydroxy-octadec-(12Z)-enoate-9-beta-D-glucuronide [cytosol] + 10-hydroxy-octadec-(12Z)-enoate-9-beta-D-glucuronide [endoplasmic reticulum] + 11,12,15-THETA [cytosol] + 11,12-DHET [cytosol] + 11,12-dihydroxy-(5E,7E,9E,14Z)-eicosatetraenoate [cytosol] + 11,14,15-THETA [cytosol] + 11,15-cyclo-8,12,14-trihydroxy-(5Z,9E)-eicosadienoic acid [cytosol] + 11beta-hydroxyandrost-4-ene-3,17-dione [cytosol] + 11beta-hydroxyandrost-4-ene-3,17-dione [mitochondria] + 11beta-hydroxyandrost-4-ene-3,17-dione [endoplasmic reticulum] + 11-dehydro-thromboxane B2 [cytosol] + 11-HETE [cytosol] + 11-HpODE [cytosol] + 11-trans-LTE4 [cytosol] + 12(R)-HPETE [cytosol] + 12(S)-HHT [cytosol] + 12,20-diHETE [cytosol] + 12,20-diHETE [endoplasmic reticulum] + 12,20-dioxo-LTB4 [cytosol] + 12-epi-LTB4 [cytosol] + 12-hetre [cytosol] + 12-hydroperoxyeicosatetraenoate-glyceryl-ester [cytosol] + 12-hydroxy-13-O-D-glucuronoside-octadec-(9Z)-enoate [cytosol] + 12-hydroxy-13-O-D-glucuronoside-octadec-(9Z)-enoate [endoplasmic reticulum] + 12-hydroxy-arachidonate [endoplasmic reticulum] + 12-O-D-glucuronoside-13-hydroxyoctadec-(9Z)-enoate [cytosol] + 12-O-D-glucuronoside-13-hydroxyoctadec-(9Z)-enoate [endoplasmic reticulum] + 12-oxo-10,11-dihydro-20-COOH-LTB4 [cytosol] + 12-oxo-10,11-dihydro-20-COOH-LTB4 [endoplasmic reticulum] + 12-oxo-c-LTB3 [endoplasmic reticulum] + 12-oxoETE [cytosol] + 13(S)-HODE [cytosol] + 13,14-dihydro-15-keto-PGD2 [cytosol] + 13,14-dihydro-lipoxin A4 [cytosol] + 13-cis-retinoyl-beta-D-glucuronide [endoplasmic reticulum] + 13-HETE [cytosol] + 14,15-DHET [cytosol] + 14,15-EET [endoplasmic reticulum] + 15(S)-HEPE [cytosol] + 15(S)-HETrE [cytosol] + 15-deoxy-delta-12,14-PGD2 [cytosol] + 15-deoxy-delta-12,14-PGJ2 [cytosol] + 15-deoxy-PGD2 [cytosol] + 15-epi-lipoxin A4 [cytosol] + 15-epi-lipoxin A4 [peroxisome] + 15-epi-lipoxin A4 [endoplasmic reticulum] + 15-epi-lipoxin A5 [cytosol] + 15-epi-lipoxin A5 [peroxisome] + 15-epi-lipoxin A5 [endoplasmic reticulum] + 15-epi-lipoxin B4 [cytosol] + 15-epi-lipoxin B4 [peroxisome] + 15-epi-lipoxin B4 [endoplasmic reticulum] + 15-epi-lipoxin B5 [cytosol] + 15-epi-lipoxin B5 [peroxisome] + 15-epi-lipoxin B5 [endoplasmic reticulum] + 15-keto-prostaglandin F2alpha [cytosol] + 15-oxo-prostaglandin E2-glyceryl ester [cytosol] + 16(R)-HETE [cytosol] + 16,18-oxo-18-CoA-dinor-LTE4 [peroxisome] + 17-HETE [cytosol] + 18-COOH-LTB4 [mitochondria] + 18-COOH-LTE4 [peroxisome] + 18-HETE [cytosol] + 18-hydroxy-arachidonate [endoplasmic reticulum] + 19(S)-HETE [cytosol] + 20-hydroxy-5S-HETE [cytosol] + 20-hydroxy-LTB5 [cytosol] + 20-hydroxy-LTB5 [endoplasmic reticulum] + 20-OH-hepoxilin A3 [cytosol] + 20-OH-hepoxilin A3 [endoplasmic reticulum] + 20-trihydroxy-LTB4 [cytosol] + 3(S),10(R)-OH-octadeca-6-trans-4,12-cis-trienoate [mitochondria] + 3(S),10(R)-OH-octadeca-6-trans-4,12-cis-trienoate [peroxisome] + 5(S),6(S)-epoxy-15(R)-HEPE [nucleus] + 5(S)-HEPE [peroxisome] + 5(S)-HpEPE [nucleus] + 5,12,18R-TriHEPE [cytosol] + 5,12,20-TriHETE [cytosol] + 5,12-dihydroxy-(6E)-LTB5 [cytosol] + 5,15-DiHETE [cytosol] + 5,6-DHET [cytosol] + 5,6-EET [endoplasmic reticulum] + 5,6-epoxy-(8Z)-tetradecenoic acid [cytosol] + 5-oxo-12(R)-hydroxy-eicosa-(8E,10E,14Z)-trienoyl-CoA [cytosol] + 5-oxo-12(R)-hydroxy-eicosa-(8E,10E,14Z)-trienoyl-CoA [endoplasmic reticulum] + 5-oxo-12(S)-hydroxy-eicosa-(8E,10E,14Z)-trienoyl-CoA [cytosol] + 5-oxo-12(S)-hydroxy-eicosa-(8E,10E,14Z)-trienoyl-CoA [endoplasmic reticulum] + 6,7-dihydro-12-epi-LTB4 [cytosol] + 6,7-dihydro-12-epi-LTB4 [mitochondria] + 6,7-dihydro-12-epi-LTB4 [peroxisome] + 6,7-dihydro-LTB4 [cytosol] + 6,7-dihydro-LTB4 [mitochondria] + 6,7-dihydro-LTB4 [peroxisome] + 6,7-dihydro-LTB4 [endoplasmic reticulum] + 6-oxo-prostaglandin E1 [cytosol] + 6-oxo-prostaglandin F1alpha [endoplasmic reticulum] + 6-trans-12-epi-LTB4 [cytosol] + 6-trans-12-epi-LTB4 [mitochondria] + 6-trans-12-epi-LTB4 [peroxisome] + 6-trans-LTB4 [cytosol] + 6-trans-LTB4 [mitochondria] + 6-trans-LTB4 [peroxisome] + 7-HETE [cytosol] + 8(S)-HETE [cytosol] + 8,9-DHET [cytosol] + 8,9-EET [endoplasmic reticulum] + 8,9-epoxy-(5Z)-tetradecenoic acid [cytosol] + 8-HETE [cytosol] + 9-HETE [cytosol] + hepoxilin A3-c [cytosol] + hepoxilin A3-c [peroxisome] + leukotriene D5 [cytosol] + lipoxin A4 [nucleus] + lipoxin A4 [peroxisome] + lipoxin A4 [endoplasmic reticulum] + lipoxin B4 [peroxisome] + lipoxin B4 [endoplasmic reticulum] + malonic-dialdehyde [cytosol] + N-acetyl-LTE4 [cytosol] + N-acetyl-LTE4 [nucleus] + omega-carboxy-trinor-LTB4 [mitochondria] + omega-carboxy-trinor-LTB4 [peroxisome] + prostaglandin E2 [endoplasmic reticulum] + prostaglandin E3 [nucleus] + prostaglandin H1 [endoplasmic reticulum] + prostaglandin J2 [endoplasmic reticulum] + prostaglandin-PGB2-glyceryl ester [cytosol] + prostaglandin-PGE2-1-glyceryl ester [cytosol] + prostaglandin-PGE2-3-glyceryl ester [cytosol] + S-(11-hydroxy-9-deoxy-delta12-PGD2)-glutathione [cytosol] + S-(11-OH-9-deoxy-delta9,12-PGD2)-glutathione [cytosol] + S-(PGA1)-glutathione [cytosol] + S-(PGA2)-glutathione [cytosol] + S-(PGJ2)-glutathione [cytosol] + trioxilin A3 [cytosol] + trioxilin A3 [peroxisome] + trioxilin A3 [endoplasmic reticulum] + trioxilin B3 [cytosol] -> arachidonate derivatives [extracellular]

4. MAR00037
   16alpha-hydroxyestrone [cytosol] + 16alpha-hydroxyestrone [endoplasmic reticulum] + 19-hydroxytestosterone [endoplasmic reticulum] + 21-hydroxyallopregnanolone [cytosol] + 27alpha-hydroxy-7-dehydrocholesterol [cytosol] + 2-hydroxy-17beta-estradiol-1-S-glutathione [cytosol] + 2-hydroxy-17beta-estradiol-1-S-glutathione [mitochondria] + 2-hydroxy-17beta-estradiol-1-S-glutathione [peroxisome] + 2-hydroxy-17beta-estradiol-1-S-glutathione [endoplasmic reticulum] + 2-hydroxy-17beta-estradiol-4-S-glutathione [cytosol] + 2-hydroxy-17beta-estradiol-4-S-glutathione [mitochondria] + 2-hydroxy-17beta-estradiol-4-S-glutathione [peroxisome] + 2-hydroxy-17beta-estradiol-4-S-glutathione [endoplasmic reticulum] + 2-hydroxy-3-methoxy-17beta-estradiol [cytosol] + 2-hydroxy-3-methoxyestrone [cytosol] + 2-hydroxyestradiol-17beta [lysosome] + 2-hydroxyestradiol-17beta [endoplasmic reticulum] + 2-hydroxyestrone-1-S-glutathione [cytosol] + 2-hydroxyestrone-1-S-glutathione [mitochondria] + 2-hydroxyestrone-1-S-glutathione [peroxisome] + 2-hydroxyestrone-1-S-glutathione [endoplasmic reticulum] + 2-hydroxyestrone-4-S-glutathione [cytosol] + 2-hydroxyestrone-4-S-glutathione [mitochondria] + 2-hydroxyestrone-4-S-glutathione [peroxisome] + 2-hydroxyestrone-4-S-glutathione [endoplasmic reticulum] + 2-methoxyestradiol-17beta [cytosol] + 2-methoxyestrone [cytosol] + 2-methoxyestrone [endoplasmic reticulum] + 3alpha,7alpha,12alpha,25-tetrahydroxy-5beta-cholestane-24-one [endoplasmic reticulum] + 3alpha-hydroxy-5alpha-pregnan-20-one [cytosol] + 3-monoiodo-L-thyronine [endoplasmic reticulum] + 3-O-methyldopa [cytosol] + 4-(2-amino-3-hydroxyphenyl)-4-oxobutanoic acid-O-glucoside [cytosol] + 4-(methylnitrosamino)-1-(1-oxido-3-pyridinyl)-1-butanone [cytosol] + 4,6,7-trihydroxy-1,2,3,4-tetrahydroisoquinoline [cytosol] + 4,6-dihydroxyquinoline [cytosol] + 4,8-dihydroxyquinoline [cytosol] + 4-hydroxy-17beta-estradiol-2-S-glutathione [cytosol] + 4-hydroxy-17beta-estradiol-2-S-glutathione [mitochondria] + 4-hydroxy-17beta-estradiol-2-S-glutathione [peroxisome] + 4-hydroxy-17beta-estradiol-2-S-glutathione [endoplasmic reticulum] + 4-hydroxy-2-nonenal [cytosol] + 4-hydroxyestrone-2-S-glutathione [cytosol] + 4-hydroxyestrone-2-S-glutathione [mitochondria] + 4-hydroxyestrone-2-S-glutathione [peroxisome] + 4-hydroxyestrone-2-S-glutathione [endoplasmic reticulum] + 4-methoxy-17beta-estradiol [cytosol] + 4-methoxyestrone [cytosol] + estrone-2,3-semiquinone [endoplasmic reticulum] + estrone-3,4-semiquinone [endoplasmic reticulum] + methaneselenol [cytosol] -> steroids [extracellular]

5. Protein pool for biomass reaction
   0.0721 glycyl-tRNA(gly) + 0.0801 L-alanyl-tRNA(ala) + 0.0512 L-arginyl-tRNA(arg) + 0.0375 L-asparaginyl-tRNA(asn) + 0.0556 L-aspartyl-tRNA(asp) + 0.0183 L-cysteinyl-tRNA(cys) + 0.0428 L-glutaminyl-tRNA(gln) + 0.0783 L-glutamyl-tRNA(glu) + 0.0228 L-histidyl-tRNA(his) + 0.0442 L-isoleucyl-tRNA(ile) + 0.0911 L-leucyl-tRNA(leu) + 0.0719 L-lysyl-tRNA(lys) + 0.0222 L-methionyl-tRNA(met) + 0.0368 L-phenylalanyl-tRNA(phe) + 0.051 L-prolyl-tRNA(pro) + 0.0661 L-seryl-tRNA(ser) + 0.0535 L-threonyl-tRNA(thr) + 0.0098 L-tryptophanyl-tRNA(trp) + 0.0281 L-tyrosyl-tRNA(tyr) + 0.0667 L-valyl-tRNA(val) -> 0.0801 tRNA(ala) + 0.0512 tRNA(arg) + 0.0375 tRNA(asn) + 0.0556 tRNA(asp) + 0.0183 tRNA(cys) + 0.0428 tRNA(gln) + 0.0783 tRNA(glu) + 0.0721 tRNA(gly) + 0.0228 tRNA(his) + 0.0442 tRNA(ile) + 0.0911 tRNA(leu) + 0.0719 tRNA(lys) + 0.0222 tRNA(met) + 0.0368 tRNA(phe) + 0.051 tRNA(pro) + 0.0661 tRNA(ser) + 0.0535 tRNA(thr) + 0.0098 tRNA(trp) + 0.0281 tRNA(tyr) + 0.0667 tRNA(val) + protein pool biomass  (cytosol)

6. Generic human cell biomass reaction
   45 ATP [cytosol] + 0.0267 DNA [nucleus] + 45 H2O [cytosol] + 0.1124 RNA [cytosol] + 0.4062 glycogen [cytosol] + 0.0012 cofactor pool biomass [cytosol] + 5.3375 protein pool biomass [cytosol] + 0.2212 lipid pool biomass [cytosol] + 0.4835 metabolite pool biomass [cytosol] -> 45 H+ [cytosol] + 45 Pi [cytosol] + biomass [cytosol]

7. Lipid pool for biomass reaction
   0.1155 cholesterol + 0.0115 cholesterol-ester pool + 0.0205 CL pool + 0.5029 PC-LD pool + 0.1905 PE-LD pool + 0.0692 PI pool + 0.019 PS-LD pool + 0.0613 SM pool + 0.0096 PG-CL pool -> lipid pool biomass  (cytosol)

8. Small metabolite pool for biomass reaction
   0.0043 (S)-dihydroorotate + 0.0014 2,3-bisphospho-D-glycerate + 0.0022 3-phospho-D-glycerate + 0.0025 3-phosphoserine + 0.0002 acetyl-CoA + 0.0033 ADP + 0.0046 AKG + 0.0404 alanine + 0.0002 AMP + 0.0015 arginine + 0.0012 asparagine + 0.0865 aspartate + 0.0271 ATP + 0.0034 citrate + 0.0234 CoA + 0.0052 CTP + 0.0005 cysteine + 0.0001 dAMP + 0.0002 dCMP + 0.0094 DHAP + 0.0088 fructose-1,6-bisphosphate + 0.0006 fructose-6-phosphate + 0.0028 fumarate + 0.0008 GAP + 0.0002 GDP + 0.0039 glucose-6-phosphate + 0.3694 glutamate + 0.0998 glutamine + 0.0215 glycine + 0.0001 GMP + 0.0179 GSH + 0.0001 GSSG + 0.0039 GTP + 0.0024 histidine + 0.0002 isocitrate + 0.0102 isoleucine + 0.0102 leucine + 0.0029 lysine + 0.0081 malate + 0.0037 methionine + 0.0029 NAD+ + 0.0004 NADH + 0.0002 NADP+ + 0.0004 NADPH + 0.0049 phenylalanine + 0.0102 phenylpyruvate + 0.0071 proline + 0.034 pyruvate + 0.0002 ribose-5-phosphate + 0.0282 serine + 0.0388 threonine + 0.001 tryptophan + 0.0054 tyrosine + 0.0008 UDP + 0.0088 UDP-glucose + 0.0006 UDP-glucuronate + 0.052 UDP-N-acetylglucosamine + 0.0102 UTP + 0.0088 valine -> metabolite pool biomass  (cytosol)

9. Cofactors and vitamins pool for biomass reaction
   0.0345 11-cis-retinol [cytosol] + 0.0172 18-hydroxy-all-trans-retinoate [cytosol] + 0.0172 18-hydroxy-all-trans-retinoate [endoplasmic reticulum] + 0.0172 24-oxo-1alpha,23,25-trihydroxyvitamin D3 [cytosol] + 0.0172 24-oxo-1alpha,23,25-trihydroxyvitamin D3 [mitochondria] + 0.0172 25-hydroxyvitamin D3-26,23-lactone [cytosol] + 0.0172 25-hydroxyvitamin D3-26,23-lactone [mitochondria] + 0.0345 3-carboxy-alpha-chromanol [cytosol] + 0.0172 4-hydroxyvitamin A1 [cytosol] + 0.0172 4-hydroxyvitamin A1 [endoplasmic reticulum] + 0.0172 4-OH-13-cis-retinal [cytosol] + 0.0172 4-OH-13-cis-retinal [endoplasmic reticulum] + 0.0172 4-OH-retinal [cytosol] + 0.0172 4-OH-retinal [endoplasmic reticulum] + 0.0345 4-oxo-13-cis-retinoate [endoplasmic reticulum] + 0.0172 4-oxo-9-cis-retinal [cytosol] + 0.0172 4-oxo-9-cis-retinal [endoplasmic reticulum] + 0.0172 4-oxo-9-cis-retinoyl-beta-glucuronide [cytosol] + 0.0172 4-oxo-9-cis-retinoyl-beta-glucuronide [endoplasmic reticulum] + 0.0172 4-oxo-all-trans-retinoate [cytosol] + 0.0172 4-oxo-all-trans-retinoate [endoplasmic reticulum] + 0.0345 4-oxoretinol [cytosol] + 0.0345 5,8-epoxy-13-cis-retinoate [cytosol] + 0.0345 9-cis-retinol [cytosol] + 0.0345 biotin [cytosol] + 0.0345 cobamide-coenzyme [mitochondria] + 0.0345 FADH2 [cytosol] + 0.0345 gamma-CEHC-glucuronide [cytosol] + 0.0345 heme [mitochondria] + 0.0345 L-carnitine [cytosol] + 0.0345 lipoic acid [cytosol] + 0.0345 N-retinylidene-N-retinylethanolamine [cytosol] + 0.0345 pyridoxal-phosphate [cytosol] + 0.0345 riboflavin [cytosol] + 0.0345 tetrahydrobiopterin [cytosol] + 0.0345 THF [cytosol] + 0.0345 thiamin-PP [cytosol] + 0.0345 ubiquinol [mitochondria] -> cofactor pool biomass [cytosol]